Gut microbiome atlas model msp_0336: Folate biosynthesis
Organism: Bacteroides fluxus (metagenomic species pangenome msp_0336)
16 reactions.
The model file names no subsystems; reactions are grouped by the subsystem or pathway that their identifiers have in BiGG, VMH, KEGG or MetaCyc, so a group may be only a fragment of its pathway.

reaction | equation | compartment | EC | gene rule | PMID
GTP 7,8-8,9-dihydrolase | H2O + GTP => Formamidopyrimidine nucleoside triphosphate | cytosol | 3.5.4.16 | - | -
Formamidopyrimidine nucleoside triphosphate 7,8-8,9-dihydrolase | H2O + Formamidopyrimidine nucleoside triphosphate <=> Formate + H+ + 2,5-Diaminopyrimidine nucleoside triphosphate | cytosol | 3.5.4.16 | - | -
GTP 7,8-8,9-dihydrolase | 2,5-Diaminopyrimidine nucleoside triphosphate <=> 2,5-Diamino-6-(5'-triphosphoryl-3',4'-trihydroxy-2'-oxopentyl)- amino-4-oxopyrimidine | cytosol | 3.5.4.16, 6.-.-.- | - | -
2-Amino-4-hydroxy-6-(erythro-1,2,3-trihydroxypropyl) | 2,5-Diamino-6-(5'-triphosphoryl-3',4'-trihydroxy-2'-oxopentyl)- amino-4-oxopyrimidine => H2O + 7,8-Dihydroneopterin 3'-triphosphate | cytosol | 3.5.4.16 | - | -
2-Amino-4-hydroxy-6-(erythro-1,2,3-trihydroxypropyl) | 7,8-Dihydroneopterin 3'-triphosphate <=> H+ + Triphosphate + 6-Pyruvoyltetrahydropterin | cytosol | 4.2.3.12 | - | -
2-Amino-4-hydroxy-6-(erythro-1,2,3-trihydroxypropyl) | 3 H2O + 7,8-Dihydroneopterin 3'-triphosphate => 3 Phosphate + 3 H+ + Dihydroneopterin | cytosol | 3.1.3.1 | - | -
2-Amino-4-hydroxy-6-(D-erythro-1,2,3-trihydroxypropyl)-7,8- | Dihydroneopterin <=> Glycolaldehyde + 6-hydroxymethyl dihydropterin | cytosol | 4.1.2.25 | - | -
2-Amino-4-hydroxy-6-hydroxymethyl-7,8-dihydropteridine:4- | ABEE + 6-hydroxymethyl dihydropterin => H2O + Dihydropteroate | cytosol | 2.5.1.15 | - | -
7,8-dihydropteroate:L-glutamate ligase (ADP-forming) | ATP + L-Glutamate + Dihydropteroate => ADP + Phosphate + H+ + Dihydrofolate | cytosol | 6.3.2.12, 6.3.2.17 | - | -
ATP:2-amino-4-hydroxy-6-hydroxymethyl-7,8-dihydropteridine | ATP + 6-hydroxymethyl dihydropterin => AMP + 2-Amino-4-hydroxy-6-hydroxymethyl-7-8-dihydropteridinediphosphate | cytosol | 2.7.6.3 | - | -
2-Amino-4-hydroxy-6-hydroxymethyl-7,8-dihydropteridine- | ABEE + 2-Amino-4-hydroxy-6-hydroxymethyl-7-8-dihydropteridinediphosphate => PPi + Dihydropteroate | cytosol | 2.5.1.15 | - | -
chorismate:L-glutamine aminotransferase | L-Glutamine + Chorismate => L-Glutamate + ADC | cytosol | 2.6.1.85 | - | -
Tetrahydrofolate:L-glutamate gamma-ligase (ADP-forming) | ATP + L-Glutamate + Tetrahydrofolate => ADP + Phosphate + H+ + THF-L-glutamate | cytosol | 6.3.2.17 | - | -
4-amino-4-deoxychorismate pyruvate-lyase | ADC => Pyruvate + H+ + ABEE | cytosol | 4.1.3.38 | - | -
NADH:6,7-dihydropteridine oxidoreductase | NADH + H+ + Dihydrobiopterin => NAD + Tetrahydrobiopterin | cytosol | 1.5.1.34 | - | -
NADPH:6,7-dihydropteridine oxidoreductase | NADPH + H+ + Dihydrobiopterin => NADP + Tetrahydrobiopterin | cytosol | 1.5.1.34 | - | -